Glycine, serine, alanine, and threonine metabolism in Moraxella catarrhalis RH4
Subsystem of AGORA2 Moraxella catarrhalis RH4, a genome-scale metabolic model of Moraxella catarrhalis RH4, version 2.01. It holds 14 reactions and 16 genes.
Reactions are grouped by the subsystem they have in other AGORA2 strains.

reaction | equation | compartment | EC | gene rule | PMID
ASPKi: aspartate kinase, irreversible | L-aspartate + ATP → 4-Phospho-L-aspartate + ADP | cytoplasm | - | 749219.3.583.peg | -
ASAD: aspartate-semialdehyde dehydrogenase | L-Aspartate 4-semialdehyde + NADP+ + phosphate ⇌ 4-Phospho-L-aspartate + H+ + NADPH | cytoplasm | 1.2.1.11 | 749219.3.1234_2.peg | -
CHOLD: choline dehydrogenase | Choline + NAD+ → betaine aldehyde + H+ + NADH | cytoplasm | 1.1.1.-, 1.1.1.1 | g.3162.peg.1637 | -
HSDx: homoserine dehydrogenase (NADH) | L-homoserine + NAD+ ⇌ L-Aspartate 4-semialdehyde + H+ + NADH | cytoplasm | 1.1.1.3 | 749219.3.486.peg | -
HSDy: homoserine dehydrogenase (NADPH) | L-homoserine + NADP+ ⇌ L-Aspartate 4-semialdehyde + H+ + NADPH | cytoplasm | 1.1.1.3 | 749219.3.486.peg | -
HSK: homoserine kinase | ATP + L-homoserine → ADP + H+ + O-phosphonato-L-homoserine(2-) | cytoplasm | 2.7.1.39 | 749219.3.peg.1768 | -
THRS: Threonine Synthase | H2O + O-phosphonato-L-homoserine(2-) → phosphate + L-threonine | cytoplasm | 4.2.3.1 | 749219.3.1875.peg | -
THRD_L: L-Threonine Deaminase | L-threonine → 2-Oxobutanoate + Ammonium | cytoplasm | 4.3.1.19 | 749219.3.736_3.peg | -
PSERT: Phosphoserine Transaminase | 3-phosphonatooxypyruvate(3-) + L-glutamate → 2-Oxoglutarate + O-Phospho-L-serine | cytoplasm | 2.6.1.52 | 749219.3.1196_2.peg | -
PSP_L: Phosphoserine Phosphatase (L-Serine) | H2O + O-Phospho-L-serine → phosphate + L-serine | cytoplasm | 3.1.3.3 | 749219.3.1706_4.peg or 749219.3.422_4.peg or 749219.3.668_4.peg | -
GHMT2r: Glycine Hydroxymethyltransferase, Reversible | L-serine + 5,6,7,8-Tetrahydrofolate ⇌ Glycine + H2O + 5,10-Methylenetetrahydrofolate | cytoplasm | 2.1.2.1 | 749219.3.1613.peg | -
GCCa: glycine-cleavage complex | Glycine + H+ + Lipoylprotein → S-Aminomethyldihydrolipoylprotein + CO2 | cytoplasm | 1.4.4.2 | g.3162.peg.997 | -
GCCb: glycine cleavage complex | S-Aminomethyldihydrolipoylprotein + 5,6,7,8-Tetrahydrofolate → Dihydrolipolprotein + 5,10-Methylenetetrahydrofolate + Ammonium | cytoplasm | 2.1.2.10 | (g.3162.peg.212 and g.3162.peg.769) or g.3162.peg.1470 | -
GCCc: glycine-cleavage complex | Dihydrolipolprotein + NAD+ → H+ + Lipoylprotein + NADH | cytoplasm | 1.8.1.4 | (g.3162.peg.997 and g.3162.peg.769) or (g.3162.peg.769 and unknown genes | -